One subsystem of Microcystis_aeruginosa_PCC_9432_net_KBase_model (jackmeersman/ComputationalBiologyResearch), a genome-scale metabolic model of Microcystis aeruginosa PCC 9432: 38 reactions and 45 genes.
The model file names no subsystems; reactions are grouped by the subsystem or pathway that their identifiers have in BiGG, VMH, KEGG or MetaCyc, so a group may be only a fragment of its pathway.

1. ATP:adenylylsulfate 3'-phosphotransferase, EC 2.7.1.25
   ATP + APS <=> ADP + 3-phosphoadenylylsulfate + H+  (cytosol_0)
   Genes: kb|g.24951.CDS.837

2. guanosine 3 5 bisdiphosphate 3 diphosphohydrolase, EC 3.1.7.2
   H2O + Guanosine 3',5'-bis(diphosphate) => PPi + GDP  (cytosol_0)
   Genes: kb|g.24951.CDS.2108 or kb|g.24951.CDS.3897

3. ATP:AMP phosphotransferase, EC 2.7.4.3
   ATP + AMP + H+ <=> 2 ADP  (cytosol_0)
   Genes: kb|g.24951.CDS.1478

4. 1-(5-Phospho-D-ribosyl)-5-amino-4-imidazolecarboxylate carboxy-lyase, EC 4.1.1.21
   H+ + 5'-Phosphoribosyl-4-carboxy-5-aminoimidazole => CO2 + AIR  (cytosol_0)
   Genes: ((kb|g.24951.CDS.1297) and (kb|g.24951.CDS.3222)) or ((kb|g.24951.CDS.1297)) or ((kb|g.24951.CDS.3222))

5. 2 Formamido N1 5 phosphoribosylacetamidine cyclo ligase ADP forming, EC 6.3.3.1
   ATP + 5'-Phosphoribosylformylglycinamidine <=> ADP + Phosphate + H+ + AIR  (cytosol_0)
   Genes: ((kb|g.24951.CDS.1162)) or ((kb|g.24951.CDS.1162))

6. Adenosine ribohydrolase, EC 3.2.2.1, 3.2.2.7, 3.2.2.8
   H2O + Adenosine <=> D-Ribose + Adenine  (cytosol_0)
   Genes: kb|g.24951.CDS.2625

7. AMP diphosphate phospho D ribosyltransferase, EC 2.4.2.7, 2.4.2.8
   PRPP + Adenine => PPi + AMP + H+  (cytosol_0)
   Genes: kb|g.24951.CDS.2515

8. 5 phosphoribosylamine diphosphate phospho alpha D ribosyltransferase glutamate amidating, EC 2.4.2.14
   H2O + L-Glutamine + PRPP => PPi + L-Glutamate + H+ + 5-Phosphoribosylamine  (cytosol_0)
   Genes: ((kb|g.24951.CDS.3540)) or ((kb|g.24951.CDS.124 or kb|g.24951.CDS.966))

9. 5-Phospho-D-ribosylamine:glycine ligase (ADP-forming), EC 6.3.4.13
   ATP + Glycine + 5-Phosphoribosylamine => ADP + Phosphate + H+ + GAR  (cytosol_0)
   Genes: kb|g.24951.CDS.3985

10. 10 Formyltetrahydrofolate 5 phosphoribosylglycinamide formyltransferase, EC 2.1.2.2
   10-Formyltetrahydrofolate + GAR <=> H+ + Tetrahydrofolate + N-Formyl-GAR  (cytosol_0)
   Genes: ((kb|g.24951.CDS.3796)) or ((kb|g.24951.CDS.3796))

11. 10 Formyltetrahydrofolate 5 phosphoribosyl 5 amino 4 imidazolecarboxamide formyltransferase, EC 2.1.2.3
   10-Formyltetrahydrofolate + AICAR <=> Tetrahydrofolate + FAICAR  (cytosol_0)
   Genes: (kb|g.24951.CDS.1020) and (kb|g.24951.CDS.1020)

12. IMP 1,2-hydrolase (decyclizing), EC 2.1.2.3, 3.5.4.10
   H2O + IMP <=> FAICAR  (cytosol_0)
   Genes: (kb|g.24951.CDS.1020) and (kb|g.24951.CDS.1020)

13. 5 Phosphoribosylformylglycinamide L glutamine amido ligase ADP forming, EC 6.3.5.3
   H2O + ATP + L-Glutamine + N-Formyl-GAR => ADP + Phosphate + L-Glutamate + H+ + 5'-Phosphoribosylformylglycinamidine  (cytosol_0)
   Genes: (kb|g.24951.CDS.3647) and (kb|g.24951.CDS.1005) and (kb|g.24951.CDS.1767)

14. ATP GDP phosphotransferase, EC 2.7.4.6
   ATP + GDP <=> ADP + GTP  (cytosol_0)
   Genes: kb|g.24951.CDS.4274

15. IMP:L-aspartate ligase (GDP-forming), EC 6.3.4.4
   GTP + L-Aspartate + IMP => Phosphate + GDP + 2 H+ + Adenylosuccinate  (cytosol_0)
   Genes: kb|g.24951.CDS.435

16. N6 1 2 dicarboxyethylAMP AMP lyase fumarate forming, EC 4.3.2.2
   Adenylosuccinate <=> AMP + Fumarate  (cytosol_0)
   Genes: ((kb|g.24951.CDS.532)) or ((kb|g.24951.CDS.532))

17. 1 5 Phosphoribosyl 5 amino 4 N succinocarboxamide imidazole AMP lyase, EC 4.3.2.2
   SAICAR <=> H+ + Fumarate + AICAR  (cytosol_0)
   Genes: ((kb|g.24951.CDS.532)) or ((kb|g.24951.CDS.532))

18. ATP:(d)GMP phosphotransferase, EC 2.7.4.12, 2.7.4.8
   ATP + H+ + dGMP <=> ADP + dGDP  (cytosol_0)
   Genes: ((kb|g.24951.CDS.2073)) or ((kb|g.24951.CDS.2073))

19. ATP dGDP phosphotransferase, EC 2.7.4.6
   ATP + dGDP <=> ADP + dGTP  (cytosol_0)
   Genes: kb|g.24951.CDS.4274

20. 1 5 Phosphoribosyl 5 amino 4 carboxyimidazole L aspartate ligase ADP forming, EC 6.3.2.6
   ATP + L-Aspartate + 5'-Phosphoribosyl-4-carboxy-5-aminoimidazole => ADP + Phosphate + H+ + SAICAR  (cytosol_0)
   Genes: ((kb|g.24951.CDS.4538)) or ((kb|g.24951.CDS.1162))

21. ATP IDP phosphotransferase, EC 2.7.4.6
   ATP + IDP <=> ADP + ITP  (cytosol_0)
   Genes: kb|g.24951.CDS.4274

22. ADPribose ribophosphohydrolase, EC 3.6.1.-, 3.6.1.13, 3.6.1.21
   H2O + ADPribose => AMP + 2 H+ + ribose-5-phosphate  (cytosol_0)
   Genes: kb|g.24951.CDS.4923 or kb|g.24951.CDS.609 or kb|g.24951.CDS.2100

23. 2 Deoxyadenosine 5 diphosphate oxidized thioredoxin 2 oxidoreductase, EC 1.17.4.1
   ADP + trdrd => H2O + dADP + trdox  (cytosol_0)
   Genes: ((kb|g.24951.CDS.5185)) or ((kb|g.24951.CDS.5000))

24. ATP dAMP phosphotransferase, EC 2.7.4.11, 2.7.4.3
   ATP + H+ + dAMP <=> ADP + dADP  (cytosol_0)
   Genes: kb|g.24951.CDS.1478

25. ATP dADP phosphotransferase, EC 2.7.4.6
   ATP + dADP <=> ADP + dATP  (cytosol_0)
   Genes: kb|g.24951.CDS.4274

26. ATP GTP 3 diphosphotransferase, EC 2.7.6.5
   ATP + GTP <=> AMP + 2 H+ + Guanosine 5'-triphosphate,3'-diphosphate  (cytosol_0)
   Genes: kb|g.24951.CDS.2108 or kb|g.24951.CDS.3897

27. ATP diphosphate lyase cyclizing 3 5 cyclic AMP forming, EC 4.6.1.1
   ATP => PPi + H+ + cAMP  (cytosol_0)
   Genes: ((kb|g.24951.CDS.2547 or kb|g.24951.CDS.3253 or kb|g.24951.CDS.5054)) or ((kb|g.24951.CDS.5054 or kb|g.24951.CDS.3253 or kb|g.24951.CDS.2547))

28. Urea amidohydrolase, EC 3.5.1.5
   H2O + 2 H+ + Urea => CO2 + 2 NH3  (cytosol_0)
   Genes: ((kb|g.24951.CDS.2472) and (kb|g.24951.CDS.4606) and (kb|g.24951.CDS.4309)) or ((kb|g.24951.CDS.5144) and (kb|g.24951.CDS.4391) and (kb|g.24951.CDS.4217) and (kb|g.24951.CDS.121))

29. IMP:NAD+ oxidoreductase, EC 1.1.1.205
   H2O + NAD + IMP <=> NADH + H+ + XMP  (cytosol_0)
   Genes: kb|g.24951.CDS.2463 or kb|g.24951.CDS.542

30. Xanthosine-5'-phosphate:L-glutamine amido-ligase (AMP-forming), EC 6.3.5.2
   H2O + ATP + L-Glutamine + XMP => PPi + AMP + L-Glutamate + 3 H+ + GMP  (cytosol_0)
   Genes: kb|g.24951.CDS.4364

31. ATP GMP phosphotransferase, EC 2.7.4.8
   ATP + H+ + GMP <=> ADP + GDP  (cytosol_0)
   Genes: ((kb|g.24951.CDS.2073)) or ((kb|g.24951.CDS.2073))

32. ATP:adenosine 5'-phosphotransferase, EC 2.7.1.20, 2.7.1.74
   ATP + Adenosine <=> ADP + AMP + H+  (cytosol_0)
   Genes: kb|g.24951.CDS.4684

33. 2 Deoxyguanosine 5 diphosphate oxidized thioredoxin 2 oxidoreductase, EC 1.17.4.1
   GDP + trdrd => H2O + dGDP + trdox  (cytosol_0)
   Genes: ((kb|g.24951.CDS.5185)) or ((kb|g.24951.CDS.5000))

34. 5-Hydroxyisourate amidohydrolase, EC 3.5.2.17
   H2O + 5-Hydroxyisourate => H+ + 5-Hydroxy-2-oxo-4-ureido-2,5-dihydro-1H-imidazole-5-carboxylate  (cytosol_0)
   Genes: kb|g.24951.CDS.3380 or kb|g.24951.CDS.4781

35. rxn04457
   5-Hydroxy-2-oxo-4-ureido-2,5-dihydro-1H-imidazole-5-carboxylate => CO2 + (R)-Allantoin  (cytosol_0)
   Genes: unknown gene

36. Guanine aminohydrolase, EC 3.5.4.3
   H2O + H+ + Guanine => NH3 + XAN  (cytosol_0)
   Genes: kb|g.24951.CDS.1660

37. Deoxyadenosine aminohydrolase, EC 3.5.4.4
   H2O + H+ + Deoxyadenosine => NH3 + Deoxyinosine  (cytosol_0)
   Genes: kb|g.24951.CDS.1660

38. Adenosine aminohydrolase, EC 3.5.4.4
   H2O + H+ + Adenosine => NH3 + Inosine  (cytosol_0)
   Genes: kb|g.24951.CDS.1660

Genes: kb|g.24951.CDS.532, kb|g.24951.CDS.837, kb|g.24951.CDS.2108, kb|g.24951.CDS.3897, kb|g.24951.CDS.1478, kb|g.24951.CDS.1297, kb|g.24951.CDS.3222, kb|g.24951.CDS.4364, kb|g.24951.CDS.2625, kb|g.24951.CDS.2515, kb|g.24951.CDS.3540, kb|g.24951.CDS.124, kb|g.24951.CDS.966, kb|g.24951.CDS.4274, kb|g.24951.CDS.435, kb|g.24951.CDS.2073, kb|g.24951.CDS.4538, kb|g.24951.CDS.1162, kb|g.24951.CDS.1020, kb|g.24951.CDS.4923, kb|g.24951.CDS.609, kb|g.24951.CDS.2100, kb|g.24951.CDS.3985, kb|g.24951.CDS.5185, kb|g.24951.CDS.5000, kb|g.24951.CDS.2547, kb|g.24951.CDS.3253, kb|g.24951.CDS.5054, kb|g.24951.CDS.2472, kb|g.24951.CDS.4606, kb|g.24951.CDS.4309, kb|g.24951.CDS.5144, kb|g.24951.CDS.4391, kb|g.24951.CDS.4217, kb|g.24951.CDS.121, kb|g.24951.CDS.2463, kb|g.24951.CDS.542, kb|g.24951.CDS.3647, kb|g.24951.CDS.1005, kb|g.24951.CDS.1767, kb|g.24951.CDS.4684, kb|g.24951.CDS.3380, kb|g.24951.CDS.4781, kb|g.24951.CDS.1660, kb|g.24951.CDS.3796

Subsystem: Purine metabolism